Purine metabolism in an organism or community that the file does not name
Subsystem of Skeletal Muscle ['T3(81360)'] (ACabbia/tissueModels-distance), a genome-scale metabolic model of an organism or community that the file does not name. It holds 5 reactions and 7 genes.
The model file names no subsystems; reactions are grouped by the subsystem or pathway that their identifiers have in BiGG, VMH, KEGG or MetaCyc, so a group may be only a fragment of its pathway.

1. adenosine kinase, mitochondrial, EC 2.7.1.20, 2.7.1.74
   adenosine + ATP(4-) → ADP(3-) + AMP(2-) + H+  (mitochondrion)

2. adenylate kinase, mitochondrial, EC 2.7.4.3
   AMP(2-) + ATP(4-) ⇌ 2 ADP(3-)  (mitochondrion)
   Genes: HGNC:362 or HGNC:363

3. deoxyadenosine kinase, EC 2.7.1.145, 2.7.1.74, 2.7.1.76
   ATP(4-) + 2'-deoxyadenosine → ADP(3-) + dAMP(2-) + H+  (cytoplasm)

4. nucleoside-diphosphate kinase (ATP:IDP), EC 2.7.4.6
   ATP(4-) + IDP(3-) ⇌ ADP(3-) + ITP(3-)  (cytoplasm)
   Genes: HGNC:20461 or HGNC:20567 or (HGNC:7849 and HGNC:7850) or HGNC:7851

5. nucleoside-diphosphate kinase (ATP:dUDP), nuclear, EC 2.7.4.6
   ATP(4-) + dUDP(3-) ⇌ ADP(3-) + dUTP  (nucleus)
   Genes: HGNC:7849 and HGNC:7850